De Novo Triacylglycerol Biosynthesis TG(i-22:0/20:0/a-15:0) (SMP0041854, PW042758)

Organism: Homo sapiens
Category: Metabolite Pathway / Metabolic

Summary
A triglyceride (TG, triacylglycerol, TAG, or triacylglyceride) is an ester derived from glycerol and three fatty acids. Triglycerides are the main constituents of body fat in humans and other animals, as well as vegetable fat. They are also present in the blood to enable the bidirectional transference of adipose fat and blood glucose from the liver, and are a major component of human skin oils. (Wikipedia) De novo biosynthesis of triglycerides is also known as the phosphatidic acid pathway, and it is mainly associated with the liver and adipose tissue. All membrane-localized enzymes are coloured dark green in the image. First, dihydroxyacetone phosphate (or glycerone phosphate) from glycolysis is used by the cytosolic enzyme glycerol-3-phosphate dehydrogenase [NAD(+)] to synthesize sn-glycerol 3-phosphate. Second, the mitochondrial outer membrane enzyme glycerol-3-phosphate acyltransferase esterifies an acyl-group to the sn-1 position of sn-glycerol 3-phosphate to form 1-acyl-sn-glycerol 3-phosphate (lysophosphatidic acid or LPA). The next three steps are localized to the endoplasmic reticulum membrane. The enzyme 1-acyl-sn-glycerol-3-phosphate acyltransferase converts LPA into phosphatidic acid (1,2-diacyl-sn-glycerol 3-phosphate) by esterifying an acyl-group to the sn-2 position of the glycerol backbone. Next, magnesium-dependent phosphatidate phosphatase catalyzes the conversion of phosphatidic acid into diacylglycerol. Last, the enzyme diacylglycerol O-acyltransferase synthesizes triacylglycerol from diacylglycerol and a fatty acyl-CoA.

Reactions
1. NADH + Dihydroxyacetone phosphate + Hydrogen Ion => NAD + Glycerol 3-phosphate; enzyme: Glycerol-3-phosphate dehydrogenase [NAD(+)], cytoplasmic (GPD1)
2. Isodocosanoyl-CoA + Glycerol 3-phosphate => Coenzyme A + LPA(i-22:0/0:0); enzyme: Glycerol-3-phosphate acyltransferase 1, mitochondrial (GPAM)
3. Eicosanoyl-CoA + LPA(i-22:0/0:0) => Coenzyme A + PA(i-22:0/20:0); enzyme: 1-acyl-sn-glycerol-3-phosphate acyltransferase alpha (AGPAT1)
4. Water + PA(i-22:0/20:0) => DG(i-22:0/20:0/0:0) + Phosphate; enzyme: Phosphatidate phosphatase LPIN1 (LPIN1)
5. Anteisopentadecanoyl-CoA + DG(i-22:0/20:0/0:0) => Coenzyme A + TG(i-22:0/20:0/a-15:0); enzyme: Diacylglycerol O-acyltransferase 1 (DGAT1)

Linked pathways
Glycolysis via Dihydroxyacetone phosphate

Proteins
Glycerol-3-phosphate acyltransferase 1, mitochondrial (GPAM, Q9HCL2); Glycerol-3-phosphate dehydrogenase [NAD(+)], cytoplasmic (GPD1, P21695); 1-acyl-sn-glycerol-3-phosphate acyltransferase alpha (AGPAT1, Q99943); Diacylglycerol O-acyltransferase 1 (DGAT1, O75907); Phosphatidate phosphatase LPIN1 (LPIN1, Q14693)

Metabolites
Anteisopentadecanoyl-CoA; Coenzyme A; DG(i-22:0/20:0/0:0); Dihydroxyacetone phosphate; Eicosanoyl-CoA; Glycerol 3-phosphate; Hydrogen Ion; Isodocosanoyl-CoA; LPA(i-22:0/0:0); NAD; NADH; PA(i-22:0/20:0); Phosphate; TG(i-22:0/20:0/a-15:0); Water

References
PMID 18238778, PMID 21873652, PMID 16214399, PMID 8944226, PMID 24549054, PMID 7772607, PMID 14702039, PMID 17974005